AGORA2 Gea obscuriglobus UQM 2246: genome-scale metabolic model of Gea obscuriglobus UQM 2246 (version 2.01)
AGORA2 reconstructs the metabolism of human-associated microbes: drafts from KBase/ModelSEED refined with the DEMETER pipeline (Heinken et al. 2023, PMID 36658342).

The model has 1266 reactions, 1190 metabolites and 731 genes. Metabolites by compartment: cytoplasm 992, extracellular 99, periplasm 99.
Reactions are grouped by the subsystem they have in other AGORA2 strains.

Subsystems (reactions, genes):
- Transport, periplasmatic: 204, 0
- Glycerophospholipid metabolism: 149, 26
- Fatty acid synthesis: 126, 30
- Exchange/demand reaction: 106, 121
- Nucleotide interconversion: 43, 35
- Cell wall biosynthesis: 42, 19
- Valine, leucine, and isoleucine metabolism: 30, 19
- Lipopolysaccharide biosynthesis: 30, 17
- Glycolysis/gluconeogenesis: 29, 35
- Folate metabolism: 20, 24
- Pentose phosphate pathway: 20, 17
- Arginine and proline metabolism: 19, 26
- Peptide metabolism: 18, 5
- Starch and sucrose metabolism: 17, 12
- Citric acid cycle: 16, 17
- Glycine, serine, alanine, and threonine metabolism: 16, 32
- NAD metabolism: 16, 13
- Terpenoid backbone biosynthesis: 16, 10
- Respiration: 15, 15
- Pyruvate metabolism: 14, 24
- Methionine and cysteine metabolism: 13, 11
- Ubiquinone and other terpenoid-quinone biosynthesis: 13, 1
- Phenylalanine metabolism: 13, 13
- Fructose and mannose metabolism: 13, 8
- Tryptophan metabolism: 11, 10
- Purine synthesis: 11, 11
- Vitamin B2 metabolism: 11, 7
- Histidine metabolism: 11, 12
- Glyoxylate and dicarboxylate metabolism: 11, 15
- Vitamin B12 metabolism: 10, 2
- Aminosugar metabolism: 10, 22
- CoA synthesis: 10, 9
- Heme synthesis: 10, 14
- Drug metabolism: 9, 3
- Alanine and aspartate metabolism: 9, 14
- Pyrimidine synthesis: 9, 16
- Vitamin B6 metabolism: 8, 7
- Purine catabolism: 8, 7
- Fatty acid oxidation: 8, 8
- Thiamine metabolism: 8, 11
- Galactose metabolism: 7, 21
- Glutamate metabolism: 7, 6
- Butanoate metabolism: 6, 8
- Glutathione metabolism: 6, 10
- Pyrimidine catabolism: 6, 4
- Tyrosine metabolism: 5, 10
- Propanoate metabolism: 5, 8
- Urea cycle: 5, 3
- Lysine metabolism: 5, 4
- Inositol phosphate metabolism: 5, 18
- Unassigned: 5, 3
- Methane metabolism: 4, 6
- Pentose and glucuronate interconversions: 4, 5
- Beta-alanine metabolism: 4, 4
- Nucleotide salvage pathway: 4, 3
- Tetrahydrobiopterin metabolism: 4, 3
- Cholesterol metabolism: 4, 4
- Sulfur metabolism: 4, 5
- Others: 3, 3
- ROS detoxification: 3, 7
- Nucleotide sugar metabolism: 2, 3
- tRNA Charging: 2, 2
- Carbon fixation pathways in prokaryotes: 1, 2
- Aminobenzoate degradation: 1, 10
- Biotin metabolism: 1, 3
- Heparan sulfate degradation: 1, 2
- Miscellaneous: 1, 3
- Biosynthesis of siderophore group nonribosomal peptides: 1, 1
- Transport, extracellular: 1, 1
- Benzoate degradation: 1, 1
- Aminophosphonate metabolism: 1, 1
- Oxidative phosphorylation: 1, 1
- Plant polysaccharide degradation: 1, 1
- Lipoate metabolism: 1, 2
- Selenoamino acid metabolism: 1, 1
- Reactions with no subsystem: 1, 0